One subsystem of Pseudomonas_aeruginosa_PAO1_SEED_model (yw595/SEED), a genome-scale metabolic model of Pseudomonas aeruginosa PAO1: 129 reactions and 124 genes.
The model file names no subsystems; reactions are grouped by the subsystem or pathway that their identifiers have in BiGG, VMH, KEGG or MetaCyc, so a group may be only a fragment of its pathway.

reaction | equation | compartment | EC | gene rule | PMID
4-Aminobutyrate transport via ABC system | H2O [cytosol] + ATP [cytosol] + GABA [extracellular] <-> ADP [cytosol] + Phosphate [cytosol] + H+ [cytosol] + GABA [cytosol] | several | - | PA1071,PA1070,PA1072,PA1074,PA1073 | -
cytosine transport in via proton symport | H+ [extracellular] + Cytosine [extracellular] <-> H+ [cytosol] + Cytosine [cytosol] | several | - | PA0443,PA0438,PA5099,PA1419,PA0476,PA2073 | -
Sodium-alaninie symporter | L-Alanine [extracellular] + Na+_Na [extracellular] <-> L-Alanine [cytosol] + Na+_Na [cytosol] | several | - | PA2252,PA2533,PA3461 | -
GLUt4i | L-Glutamate [extracellular] + Na+_Na [extracellular] <-> L-Glutamate [cytosol] + Na+_Na [cytosol] | several | - | gltS [PA3176] | -
GLUt2 | L-Glutamate [extracellular] + H+ [extracellular] <-> L-Glutamate [cytosol] + H+ [cytosol] | several | - | gltS [PA3176] | -
GLUt2 | L-Glutamate [extracellular] + H+ [extracellular] <-> L-Glutamate [cytosol] + H+ [cytosol] | several | - | gltS [PA3176] | -
glycine reversible transport via sodium symport | Glycine [extracellular] + Na+_Na [extracellular] <-> Glycine [cytosol] + Na+_Na [cytosol] | several | - | PA2252 | -
Branched-chain amino acid:Na+ symporter (Isoleucine) | L-Isoleucine [extracellular] + Na+_Na [extracellular] <-> L-Isoleucine [cytosol] + Na+_Na [cytosol] | several | - | braB [PA1590] | -
Branched chain amino acid:H+ symporter (Isoleucine) | H+ [extracellular] + L-Isoleucine [extracellular] <-> H+ [cytosol] + L-Isoleucine [cytosol] | several | - | braZ [PA1971] | -
Branched-chain amino acid:Na+ symporter (Leucine) | L-Leucine [extracellular] + Na+_Na [extracellular] <-> L-Leucine [cytosol] + Na+_Na [cytosol] | several | - | braB [PA1590] | -
Branched chain amino acid:H+ symporter (Leucine) | H+ [extracellular] + L-Leucine [extracellular] <-> H+ [cytosol] + L-Leucine [cytosol] | several | - | braZ [PA1971] | -
transport of malonate [extraorganism-cytosol](secondary symport) | Malonate [extracellular] + Na+_Na [extracellular] <-> Malonate [cytosol] + Na+_Na [cytosol] | several | - | PA0215,PA0216 | -
Proton sodium antiport | H+ [cytosol] + Na+_Na [extracellular] <-> H+ [extracellular] + Na+_Na [cytosol] | several | - | PA5021,PA3660,PA3887 | -
Branched-chain amino acid:Na+ symporter (Valine) | L-Valine [extracellular] + Na+_Na [extracellular] <-> L-Valine [cytosol] + Na+_Na [cytosol] | several | - | braB [PA1590] | -
L-alanine transport via ABC system | H2O [cytosol] + ATP [cytosol] + L-Alanine [extracellular] -> ADP [cytosol] + Phosphate [cytosol] + L-Alanine [cytosol] + H+ [cytosol] | several | 3.6.3.22 | PA1071,PA1070,PA1072,PA1074,PA1073 | -
4-Hydroxybenzoate transport via proton symport | H+ [extracellular] + 4-Hydroxybenzoate [extracellular] <-> H+ [cytosol] + 4-Hydroxybenzoate [cytosol] | several | - | pcaK [PA0235] | -
peptide transport in via ABC transport | H2O [cytosol] + ATP [cytosol] + Peptide [extracellular] <-> ADP [cytosol] + Phosphate [cytosol] + H+ [cytosol] + Peptide [cytosol] | several | - | PA1807 and PA1809 and PA1808 and PA1810 | -
A-band LPS efflux transporter via ABC system | H2O [cytosol] + ATP [cytosol] + Pseudomonas aeruginosa A-band lipopolysaccharide [cytosol] <-> ADP [cytosol] + Phosphate [cytosol] + H+ [cytosol] + Pseudomonas aeruginosa A-band lipopolysaccharide [extracellular] | several | - | PA5451,PA5450 | -
D-mannitol transport via ABC system | H2O [cytosol] + ATP [cytosol] + D-Mannitol [extracellular] <-> ADP [cytosol] + Phosphate [cytosol] + H+ [cytosol] + D-Mannitol [cytosol] | several | - | PA2341,PA2338,PA2340,PA2339 | -
D-mannose transport via ABC system | H2O [cytosol] + ATP [cytosol] + D-Mannose [extracellular] <-> ADP [cytosol] + Phosphate [cytosol] + H+ [cytosol] + D-Mannose [cytosol] | several | - | PA2341,PA2338,PA2340,PA2339 | -
fatty-acid--CoA ligase (hexadecanoate) transport | ATP [cytosol] + CoA [cytosol] + Palmitate [extracellular] <-> PPi [cytosol] + AMP [cytosol] + Palmitoyl-CoA [cytosol] | several | - | PA3299,PA4589,PA3300,PA4589,PA3300,PA1288,PA3299,PA1288 | -
choline transport via proton symport | H+ [extracellular] + Choline [extracellular] -> H+ [cytosol] + Choline [cytosol] | several | - | PA5375,PA3933,PA5291 | -
Choline-ABC transport | H2O [cytosol] + ATP [cytosol] + Choline [extracellular] -> ADP [cytosol] + Phosphate [cytosol] + H+ [cytosol] + Choline [cytosol] | several | - | PA5378,PA3889,PA3891,PA5376,PA5377,PA3890,PA3888,PA3890,PA3891,PA3889 | -
Aspartate-H+ symport | L-Aspartate [extracellular] + H+ [extracellular] <-> L-Aspartate [cytosol] + H+ [cytosol] | several | - | gltP [PA5479] | -
L-Aspartate-ABC transport | H2O [cytosol] + ATP [cytosol] + L-Aspartate [extracellular] -> ADP [cytosol] + Phosphate [cytosol] + L-Aspartate [cytosol] + H+ [cytosol] | several | 3.6.3.21 | PA1339 and PA1341 and PA1342 and PA1340,PA4192 and PA4195 and PA4194,PA1260 and PA1257 and PA1256 and PA1258 | -
L-asparagine transport via ABC system | H2O [cytosol] + ATP [cytosol] + L-Asparagine [extracellular] -> ADP [cytosol] + Phosphate [cytosol] + H+ [cytosol] + L-Asparagine [cytosol] | several | 3.6.3.21 | PA3858 | -
L-Arginine-ABC transport | H2O [cytosol] + ATP [cytosol] + L-Arginine [extracellular] -> ADP [cytosol] + Phosphate [cytosol] + L-Arginine [cytosol] + H+ [cytosol] | several | 3.6.3.21, 3.A.1.3.- | PA5153 and PA5154 and PA5152 and PA5155,PA1260 and PA1257 and PA1256 and PA1258,PA0888,PA0890,PA0889,PA0892 | -
arginine/ornithine antiporter | L-Arginine [extracellular] + Ornithine [cytosol] <-> L-Arginine [cytosol] + Ornithine [extracellular] | several | - | arcD [PA5170] | -
Arginine:Agmatine antiporter | L-Arginine [extracellular] + Agmatine [cytosol] <-> L-Arginine [cytosol] + Agmatine [extracellular] | several | - | PA1819 | -
L-Ornithine-ABC transport | H2O [cytosol] + ATP [cytosol] + Ornithine [extracellular] -> ADP [cytosol] + Phosphate [cytosol] + Ornithine [cytosol] + H+ [cytosol] | several | 3.6.3.21 | PA0888,PA0890,PA0889,PA0892,PA1260 and PA1257 and PA1256 and PA1258 | -
2-oxoglutarate transport in via proton symport | 2-Oxoglutarate [extracellular] + H+ [extracellular] <-> 2-Oxoglutarate [cytosol] + H+ [cytosol] | several | 2.A.1.6.- | PA5530 | -
2-oxoglutarate transport in via proton symport | 2-Oxoglutarate [extracellular] + H+ [extracellular] <-> 2-Oxoglutarate [cytosol] + H+ [cytosol] | several | 2.A.1.6.- | PA5530 | -
phosphonate transport via ABC system | H2O [cytosol] + ATP [cytosol] + Phosphonate [extracellular] <-> ADP [cytosol] + Phosphate [cytosol] + H+ [cytosol] + Phosphonate [cytosol] | several | 3.6.3.28, 7.3.2.2 | PA3313,PA3315,PA3316,PA3314,PA3384,PA3382,PA3383,PA3376,PA3375 | -
H+/K+-exchanging ATPase | H2O [cytosol] + ATP [cytosol] + H+ [cytosol] + K+ [extracellular] <-> ADP [cytosol] + Phosphate [cytosol] + 2 H+ [extracellular] + K+ [cytosol] | several | - | PA1634,PA1633,PA1635 | -
N-formyl-L-methionine transport via ABC system | H2O [cytosol] + ATP [cytosol] + N-Formyl-L-methionine [extracellular] <-> ADP [cytosol] + Phosphate [cytosol] + H+ [cytosol] + N-Formyl-L-methionine [cytosol] | several | - | PA5504 | -
iron (II) transport via ABC system | H2O [cytosol] + ATP [cytosol] + Fe2+ [extracellular] <-> ADP [cytosol] + Phosphate [cytosol] + Fe2+ [cytosol] + H+ [cytosol] | several | - | PA4687,PA4688,PA5216,PA3538,PA5217 | -
cytochrome oxidase bo3 (ubiquinol-8: 2.5 protons) | 0.5 O2 [cytosol] + 2.5 H+ [cytosol] + Ubiquinol-8 [cytosol] <-> H2O [cytosol] + 2.5 H+ [extracellular] + Q [cytosol] | several | - | PA1317,PA1320,PA1318,PA1321,PA1319 | -
formate dehydrogenase (quinone-8: 2 protons) | Formate [cytosol] + 3 H+ [cytosol] + Q [cytosol] <-> CO2 [cytosol] + 2 H+ [extracellular] + Ubiquinol-8 [cytosol] | several | - | fdnI [PA4810] and fdnH [PA4811] and fdnG [PA4812] | -
cytochrome-c reductase (ubiquinone) | 2 Cytochrome c3+ [cytosol] + Ubiquinol-8 [cytosol] <-> 2 H+ [extracellular] + 2 Cytochrome c2+ [cytosol] + Q [cytosol] | several | - | PA4429,PA4431,PA4430 | -
cytochrome-c oxidase (2 protons translocated) | 0.5 O2 [cytosol] + 4 H+ [cytosol] + 2 Cytochrome c2+ [cytosol] <-> H2O [cytosol] + 2 H+ [extracellular] + 2 Cytochrome c3+ [cytosol] | several | 1.9.3.1 | ############################################################################################################################################################################################################################################################### | -
Nitrate reductase (Ubiquinol-8) | 2 H+ [cytosol] + Nitrate [cytosol] + Ubiquinol-8 [cytosol] <-> H2O [cytosol] + 2 H+ [extracellular] + Nitrite [cytosol] + Q [cytosol] | several | - | PA1174,PA3873,PA3875,PA3872,PA3874 | -
nitrite transport out via proton antiport | H+ [extracellular] + Nitrite [cytosol] -> H+ [cytosol] + Nitrite [extracellular] | several | - | PA3876,PA3877 | -
NADH dehydrogenase (ubiquinone-8 & 2 protons) | NADH [cytosol] + 3 H+ [cytosol] + Q [cytosol] <-> NAD [cytosol] + 2 H+ [extracellular] + Ubiquinol-8 [cytosol] | several | - | PA2640,PA2639,PA2638,PA2637,PA2641,PA2649,PA2648,PA2642,PA2643,PA2646,PA2644,PA2645,PA2647 | -
cadmium transport out via antiport | H+ [extracellular] + Cd2+ [cytosol] <-> H+ [cytosol] + Cd2+ [extracellular] | several | - | PA2522,PA2520,PA2521 | -
Aerobactin transport via ABC system | H2O [cytosol] + ATP [cytosol] + Aerobactin [extracellular] <-> ADP [cytosol] + Phosphate [cytosol] + H+ [cytosol] + Aerobactin [cytosol] | several | - | PA2912 | -
Cysteine uptake | H2O [cytosol] + ATP [cytosol] + L-Cysteine [extracellular] -> ADP [cytosol] + Phosphate [cytosol] + H+ [cytosol] + L-Cysteine [cytosol] | several | 3.6.3.21 | PA0313,PA0314 | -
Copper export via ATPase | H2O [cytosol] + ATP [cytosol] + Cu2+ [cytosol] -> ADP [cytosol] + Phosphate [cytosol] + Cu2+ [extracellular] + H+ [cytosol] | several | 3.6.3.-, 3.6.3.4, 3.A.3.-.- | PA3920 | -
Carnitine-ABC transport | H2O [cytosol] + ATP [cytosol] + Carnitine [extracellular] -> ADP [cytosol] + Phosphate [cytosol] + H+ [cytosol] + Carnitine [cytosol] | several | - | PA5378,PA3889,PA3891,PA5376,PA5377,PA3890,PA3888,PA3890,PA3891,PA3889 | -
butanesulfonate transport via ABC system | H2O [cytosol] + ATP [cytosol] + butanesulfonate [extracellular] -> ADP [cytosol] + Phosphate [cytosol] + H+ [cytosol] + butanesulfonate [cytosol] | several | - | PA2307,PA2308,PA3442,PA3443,PA2294,PA2295 | -
allantoin transport in via proton symport | H+ [extracellular] + Allantoin [extracellular] <-> H+ [cytosol] + Allantoin [cytosol] | several | - | PA0438,PA0443,PA1419,PA2073,PA0476,PA5099 | -
D-alanine transport in via proton symport | H+ [extracellular] + D-Alanine [extracellular] <-> H+ [cytosol] + D-Alanine [cytosol] | several | 2.A.3.1.- | PA0789 | -
2-oxohexanedioic acid transport in via proton symport | H+ [extracellular] + 2-oxohexanedioic acid [extracellular] <-> H+ [cytosol] + 2-oxohexanedioic acid [cytosol] | several | - | pcaT [PA0229] | -
muconate transport in via proton symport | H+ [extracellular] + cis,cis-Muconate [extracellular] <-> H+ [cytosol] + cis,cis-Muconate [cytosol] | several | - | mucK [PA1019] | -
glucose 1-dehydrogenase (NADP) extracellular | NADP [cytosol] + D-Glucose [extracellular] <-> NADPH [cytosol] + H+ [cytosol] + Gluconolactone [extracellular] | several | - | gcd [PA2290] | -
Gluconolactonase | H2O [cytosol] + Gluconolactone [extracellular] <-> H+ [cytosol] + GLCN [extracellular] | several | - | PA1293,PA1740 | -
2-dehydro-D-gluconate reductase extracellular (NADPH) (irreversible) | NADP [cytosol] + GLCN [extracellular] <-> NADPH [cytosol] + H+ [cytosol] + 2-Dehydro-D-gluconate [extracellular] | several | - | PA2264 and PA2265 | -
2-dehydro-D-gluconate transport (irreversible) | 2-Dehydro-D-gluconate [extracellular] <-> 2-Dehydro-D-gluconate [cytosol] | several | - | PA2262 | -
D-gluconate transport via proton symport | H+ [extracellular] + GLCN [extracellular] <-> H+ [cytosol] + GLCN [cytosol] | several | - | PA2322 | -
fatty-acid--CoA ligase (n-C14:0) transport | ATP [cytosol] + CoA [cytosol] + Myristic acid [extracellular] <-> PPi [cytosol] + AMP [cytosol] + Myristoyl-CoA [cytosol] | several | - | PA3299,PA4589,PA3300,PA1288,PA3300,PA4589,PA3299,PA1288 | -
ascorbate transport in via proton symport | L-Ascorbate [extracellular] + H+ [extracellular] <-> L-Ascorbate [cytosol] + H+ [cytosol] | several | - | PA5099,PA1419,PA0352,PA0166,PA0438,PA4647,PA0443,PA1507,PA2073,PA0476,PA2938 | -
ethanesulfonate transport via ABC system | H2O [cytosol] + ATP [cytosol] + ethanesulfonate [extracellular] -> ADP [cytosol] + Phosphate [cytosol] + H+ [cytosol] + ethanesulfonate [cytosol] | several | - | PA3442,PA3443,PA2307,PA2308,PA2294,PA2295 | -
Fe-enterobactin-ABC transport | H2O [cytosol] + ATP [cytosol] + Fe-enterochlin [extracellular] -> ADP [cytosol] + Phosphate [cytosol] + H+ [cytosol] + Fe-enterochlin [cytosol] | several | - | PA4156,PA4159,PA4158,PA4161,PA4160 | -
Ferrichrome ABC transport | H2O [cytosol] + ATP [cytosol] + Ferrichrome [extracellular] -> ADP [cytosol] + Phosphate [cytosol] + H+ [cytosol] + Ferrichrome [cytosol] | several | - | PA2912 | -
D-fructose transport via PEP:Pyr PTS | Phosphoenolpyruvate [cytosol] + D-Fructose [extracellular] <-> Pyruvate [cytosol] + D-fructose-1-phosphate [cytosol] | several | - | PA3560,PA3562 | -
trehalose transport via PEP:Pyr PTS | Phosphoenolpyruvate [cytosol] + TRHL [extracellular] <-> Pyruvate [cytosol] + Trehalose 6-phosphate [cytosol] | several | 2.7.1.69 | PA3760 | -
Fumarate transport via proton symport (3 H) | 3 H+ [extracellular] + Fumarate [extracellular] <-> 3 H+ [cytosol] + Fumarate [cytosol] | several | - | PA5168,PA5167,PA5169,PA0886,PA0885,PA0884 | -
fumarate transport in/out via proton symport | H+ [extracellular] + Fumarate [extracellular] <-> H+ [cytosol] + Fumarate [cytosol] | several | 2.A.56.-.- | PA1183,PA0119 | -
gamma-butyrobetaine transport in via ABC system | H2O [cytosol] + ATP [cytosol] + gamma-butyrobetaine [extracellular] -> ADP [cytosol] + Phosphate [cytosol] + H+ [cytosol] + gamma-butyrobetaine [cytosol] | several | - | PA5378,PA3889,PA3891,PA5376,PA5377,PA3890,PA5378,PA3889,PA3888,PA3891,PA5376,PA5377,PA3890 | -
D-Glucose-ABC transport | H2O [cytosol] + ATP [cytosol] + D-Glucose [extracellular] -> ADP [cytosol] + Phosphate [cytosol] + D-Glucose [cytosol] + H+ [cytosol] | several | 7.5.2.- | PA3189,PA3187,PA3190,PA3188 | -
L-Glutamine-ABC transport | H2O [cytosol] + ATP [cytosol] + L-Glutamine [extracellular] -> ADP [cytosol] + Phosphate [cytosol] + L-Glutamine [cytosol] + H+ [cytosol] | several | 3.6.3.21, 7.4.2.1 | PA1260 and PA1257 and PA1256 and PA1258,PA5075,PA1256,PA5074,PA5076 | -
L-Glutamate-ABC transport | H2O [cytosol] + ATP [cytosol] + L-Glutamate [extracellular] -> ADP [cytosol] + Phosphate [cytosol] + L-Glutamate [cytosol] + H+ [cytosol] | several | 3.6.3.21 | PA1339 and PA1341 and PA1342 and PA1340,PA4192 and PA4195 and PA4194,PA1260 and PA1257 and PA1256 and PA1258 | -
D-glutamate transport in via proton symport | H+ [extracellular] + D-Glutamate [extracellular] <-> H+ [cytosol] + D-Glutamate [cytosol] | several | - | gltS [PA3176] | -
Betaine-ABC transport | H2O [cytosol] + ATP [cytosol] + BET [extracellular] -> ADP [cytosol] + Phosphate [cytosol] + H+ [cytosol] + BET [cytosol] | several | 3.A.1.12.- | PA5378,PA3889,PA3888,PA3891,PA5376,PA5377,PA3890,PA0030,PA5094,PA5095,PA5378,PA3889,PA3891,PA5376,PA5377,PA3890 | -
Glycerol-3-phosphate : phosphate antiporter | Phosphate [cytosol] + Glycerol-3-phosphate [extracellular] <-> Phosphate [extracellular] + Glycerol-3-phosphate [cytosol] | several | - | glpT [PA5235] | -
hexanesulfonate transport via ABC system | H2O [cytosol] + ATP [cytosol] + hexanesulfonate [extracellular] -> ADP [cytosol] + Phosphate [cytosol] + H+ [cytosol] + hexanesulfonate [cytosol] | several | - | PA3442,PA3443,PA2307,PA2308,PA2294,PA2295 | -
L-Histidine-ABC transport | H2O [cytosol] + ATP [cytosol] + L-Histidine [extracellular] -> ADP [cytosol] + Phosphate [cytosol] + H+ [cytosol] + L-Histidine [cytosol] | several | 3.6.3.21 | PA1260 and PA1257 and PA1256 and PA1258,PA2923,PA2026,PA2924,PA2925 | -
L-Isoleucine-ABC transport | H2O [cytosol] + ATP [cytosol] + L-Isoleucine [extracellular] -> ADP [cytosol] + Phosphate [cytosol] + H+ [cytosol] + L-Isoleucine [cytosol] | several | 3.6.3.22 | PA1070,PA1071,PA1072,PA1074,PA1073,PA4910,PA4913,PA4912,PA4911,PA4909,PA4859,PA4860,PA4861,PA4862 | -
Potassium ABC transporter | H2O [cytosol] + ATP [cytosol] + K+ [extracellular] -> ADP [cytosol] + Phosphate [cytosol] + H+ [cytosol] + K+ [cytosol] | several | 3.6.3.10, 3.6.3.12, 7.2.2.d | PA1633,PA1634,PA1635 | -
potassium irreversible transport via proton symporter | H+ [extracellular] + K+ [extracellular] -> H+ [cytosol] + K+ [cytosol] | several | 2.A.37.-.- | trkH [PA3210] | -
L-Leucine-ABC transport | H2O [cytosol] + ATP [cytosol] + L-Leucine [extracellular] -> ADP [cytosol] + Phosphate [cytosol] + H+ [cytosol] + L-Leucine [cytosol] | several | 3.6.3.22 | PA4910,PA4913,PA4912,PA4911,PA4909,PA1070,PA1071,PA1072,PA1074,PA1073,PA4859,PA4860,PA4861,PA4862 | -
L-lactate reversible transport via proton symport | H+ [extracellular] + L-Lactate [extracellular] <-> H+ [cytosol] + L-Lactate [cytosol] | several | - | lldP [PA4770] | -
L-Lysine-ABC transport | H2O [cytosol] + ATP [cytosol] + L-Lysine [extracellular] -> ADP [cytosol] + Phosphate [cytosol] + L-Lysine [cytosol] + H+ [cytosol] | several | 3.6.3.21 | PA1260 and PA1257 and PA1256 and PA1258,PA1256,PA5074,PA1258,PA1260,PA1257 | -
L-lysine reversible transport via proton symport | L-Lysine [extracellular] + H+ [extracellular] -> L-Lysine [cytosol] + H+ [cytosol] | several | - | PA1194 | -
D-malate transport in via proton symport | H+ [extracellular] + D-Malate [extracellular] <-> H+ [cytosol] + D-Malate [cytosol] | several | - | PA1183,PA0886,PA0885,PA0884,PA5168,PA5167,PA5169,PA0119 | -
L-malate transport in via proton symport | H+ [extracellular] + L-Malate [extracellular] <-> H+ [cytosol] + L-Malate [cytosol] | several | 2.A.56.-.- | PA0119,PA5168,PA5167,PA5169,PA1183,PA0886,PA0885,PA0884 | -
L-Methionine ABC transport | H2O [cytosol] + ATP [cytosol] + L-Methionine [extracellular] -> ADP [cytosol] + Phosphate [cytosol] + L-Methionine [cytosol] + H+ [cytosol] | several | 3.6.3.22 | PA5504 | -
D-Methionine-ABC transport | H2O [cytosol] + ATP [cytosol] + D-Methionine [extracellular] -> ADP [cytosol] + Phosphate [cytosol] + H+ [cytosol] + D-Methionine [cytosol] | several | 7.4.2.j | PA5503,PA2351,PA5505,PA5504 | -
magnesium transport via ABC system | H2O [cytosol] + ATP [cytosol] + Mg_Mg [extracellular] -> ADP [cytosol] + Phosphate [cytosol] + H+ [cytosol] + Mg_Mg [cytosol] | several | 3.6.3.2, 7.2.2.m | mgtA [PA4825] | -
Citrate-Mg2+:H+ symporter | H+ [extracellular] + Citrate [extracellular] + Mg_Mg [extracellular] <-> H+ [cytosol] + Citrate [cytosol] + Mg_Mg [cytosol] | several | - | PA5468 | -
citrate uptake | H+ [cytosol] + Citrate [cytosol] -> H+ [extracellular] + Citrate [extracellular] | several | 2.A.1.6.- | citA [PA5476] | -
magnesium transport in/out via permease (no H+) | Mg_Mg [extracellular] -> Mg_Mg [cytosol] | several | 1.A.35.-.- | corA [PA5268] | -
magnesium transport in/out via permease (no H+) | Mg_Mg [extracellular] -> Mg_Mg [cytosol] | several | 1.A.35.-.- | corA [PA5268] | -
Manganese-ABC transport | H2O [cytosol] + ATP [cytosol] + Mn2+ [extracellular] -> ADP [cytosol] + Phosphate [cytosol] + Mn2+ [cytosol] + H+ [cytosol] | several | 3.6.3.35, 3.A.1.15.-, 7.2.2.c | PA2407,PA2409,PA2408 | -
methanesulfonate transport via ABC system | H2O [cytosol] + ATP [cytosol] + methanesulfonate [extracellular] -> ADP [cytosol] + Phosphate [cytosol] + H+ [cytosol] + methanesulfonate [cytosol] | several | - | PA2307,PA2308,PA3442,PA3443,PA2294,PA2295 | -
Ammonia transport via diffusion | NH3 [extracellular] <-> NH3 [cytosol] | several | - | PA5287,PA3039,PA5287 | -
Nickel-ABC transport | H2O [cytosol] + ATP [cytosol] + Ni2+ [extracellular] -> ADP [cytosol] + Phosphate [cytosol] + H+ [cytosol] + Ni2+ [cytosol] | several | 3.6.3.24, 7.2.2.i | PA1809,PA1810,PA1807,PA1808 | -
nickel transport in/out via permease (no H+) | Ni2+ [extracellular] -> Ni2+ [cytosol] | several | - | corA [PA5268] | -
Nitrate-ABC transport | H2O [cytosol] + ATP [cytosol] + Nitrate [extracellular] -> ADP [cytosol] + Phosphate [cytosol] + H+ [cytosol] + Nitrate [cytosol] | several | 3.6.3.26, 7.3.2.e | PA2327,PA2328,PA2329 | -
nitrate transport in via proton symport | H+ [extracellular] + Nitrate [extracellular] <-> H+ [cytosol] + Nitrate [cytosol] | several | - | nasA [PA1783] | -
OROATP | H+ [extracellular] + Orotate [extracellular] <-> H+ [cytosol] + Orotate [cytosol] | several | - | PA1183,PA0886,PA0885,PA0884,PA0119,PA5168,PA5167,PA5169 | -
PHEt6 | L-Phenylalanine [extracellular] + H+ [extracellular] <-> L-Phenylalanine [cytosol] + H+ [cytosol] | several | 2.A.3.1.- | PA3000,PA0866 | -
Orthophosphate-ABC transport | H2O [cytosol] + ATP [cytosol] + Phosphate [extracellular] <-> ADP [cytosol] + 2 Phosphate [cytosol] + H+ [cytosol] | several | 3.6.3.27, 3.A.1.7.-, 7.3.2.1 | PA5367,PA5368,PA5369,PA5366 | -
PIt6 | Phosphate [cytosol] + H+ [cytosol] -> Phosphate [extracellular] + H+ [extracellular] | several | 2.A.20.-.- | PA0450,PA5207,PA4292 | -
L-Proline-ABC transport | H2O [cytosol] + ATP [cytosol] + L-Proline [extracellular] -> ADP [cytosol] + Phosphate [cytosol] + H+ [cytosol] + L-Proline [cytosol] | several | 3.6.3.22 | PA0030,PA5094,PA5095,PA5378,PA3889,PA3891,PA5376,PA5377,PA3890 | -
proline betaine transport in via ABC system | H2O [cytosol] + ATP [cytosol] + Stachydrine [extracellular] -> ADP [cytosol] + Phosphate [cytosol] + H+ [cytosol] + Stachydrine [cytosol] | several | - | PA3888,PA3890,PA3891,PA3889,PA5378,PA3889,PA3891,PA5376,PA5377,PA3890 | -
Putrescine-ABC transport | H2O [cytosol] + ATP [cytosol] + Putrescine [extracellular] -> ADP [cytosol] + Phosphate [cytosol] + H+ [cytosol] + Putrescine [cytosol] | several | 3.6.3.31 | PA0324,PA0325,PA0326,PA0323,PA0603,PA0605,PA0606,PA0602,PA0604,PA0206,PA0204,PA0205,PA0203,PA3254,PA3253,PA3252,PA3250,PA0303,PA0301,PA0304,PA0300,PA0302,PA3610,PA3608,PA3607,PA3609 | -
D-Ribose ABC transport | H2O [cytosol] + ATP [cytosol] + D-Ribose [extracellular] -> ADP [cytosol] + Phosphate [cytosol] + H+ [cytosol] + D-Ribose [cytosol] | several | 3.6.3.17 | PA0137 and PA0138 and PA0136,PA1947,PA1946,PA1948 | -
Spermidine-ABC transport | H2O [cytosol] + ATP [cytosol] + Spermidine [extracellular] -> ADP [cytosol] + Phosphate [cytosol] + H+ [cytosol] + Spermidine [cytosol] | several | 3.6.3.31 | PA0324,PA0325,PA0326,PA0323,PA0204,PA0206,PA0205,PA0203,PA3254,PA3253,PA3252,PA3250,PA0603,PA0605,PA0606,PA0602,PA0604,PA3610,PA3608,PA3607,PA3609 | -
succinate transport via proton symport (2 H) | Succinate [extracellular] + 2 H+ [extracellular] <-> Succinate [cytosol] + 2 H+ [cytosol] | several | - | PA5168,PA5167,PA5169,PA0886,PA0885,PA0884 | -
succinate transporter in/out via proton symport | Succinate [extracellular] + H+ [extracellular] <-> Succinate [cytosol] + H+ [cytosol] | several | 2.A.56.-.- | PA0119,PA1183 | -
Sulfate-ABC transport | H2O [cytosol] + ATP [cytosol] + Sulfate [extracellular] -> ADP [cytosol] + Phosphate [cytosol] + Sulfate [cytosol] + H+ [cytosol] | several | 3.6.3.25 | PA0282,PA0281,PA0283,PA1493,PA0280 | -
Taurine-ABC transport | H2O [cytosol] + ATP [cytosol] + Taurine [extracellular] -> ADP [cytosol] + Phosphate [cytosol] + H+ [cytosol] + Taurine [cytosol] | several | 3.6.3.36, 3.A.1.17.- | PA3937,PA3936,PA3938 | -
NAD(P) transhydrogenase | NADH [cytosol] + NADP [cytosol] + 2 H+ [extracellular] -> NAD [cytosol] + NADPH [cytosol] + 2 H+ [cytosol] | several | 1.6.1.1 | PA0196,PA0195 | -
Thiamine transport in via proton symport | H+ [extracellular] + Thiamin [extracellular] -> H+ [cytosol] + Thiamin [cytosol] | several | - | PA5099,PA2073,PA1419,PA0438,PA0443,PA0476 | -
L-Threonine-ABC transport | H2O [cytosol] + ATP [cytosol] + L-Threonine [extracellular] -> ADP [cytosol] + Phosphate [cytosol] + H+ [cytosol] + L-Threonine [cytosol] | several | 3.6.3.21 | PA1071,PA1070,PA1072,PA1074,PA1073 | -
L-tryptophan transport in via proton symport | L-Tryptophan [extracellular] + H+ [extracellular] <-> L-Tryptophan [cytosol] + H+ [cytosol] | several | 2.A.3.1.- | PA0866,PA3000 | -
TYRt6 | H+ [extracellular] + L-Tyrosine [extracellular] <-> H+ [cytosol] + L-Tyrosine [cytosol] | several | 2.A.3.1.- | PA3000,PA0866 | -
Uracil ion-coupled transport | H+ [extracellular] + Uracil [extracellular] <-> H+ [cytosol] + Uracil [cytosol] | several | 2.A.40.-.- | PA1519,PA0352,PA2073,PA1419,PA0438,PA1507,PA0476,PA5099,PA2938,PA0166,PA0443,PA4647 | -
urea reversible transport via proton symport (2 H+) | 2 H+ [extracellular] + Urea [extracellular] -> 2 H+ [cytosol] + Urea [cytosol] | several | - | PA1497 | -
L-Valine-ABC transport | H2O [cytosol] + ATP [cytosol] + L-Valine [extracellular] -> ADP [cytosol] + Phosphate [cytosol] + H+ [cytosol] + L-Valine [cytosol] | several | 3.6.3.22 | PA1070,PA1071,PA1072,PA1074,PA1073,PA4910,PA4913,PA4912,PA4911,PA4909,PA4859,PA4860,PA4861,PA4862 | -
Xanthine ion-coupled transport | H+ [extracellular] + XAN [extracellular] <-> H+ [cytosol] + XAN [cytosol] | several | 2.A.40.-.- | PA2938,PA4647,PA2073,PA0476,PA1519,PA0443,PA0352,PA1419,PA0166,PA5099,PA0438,PA1507 | -
D-Xylose-ABC transport | H2O [cytosol] + ATP [cytosol] + Xylose [extracellular] -> ADP [cytosol] + Phosphate [cytosol] + H+ [cytosol] + Xylose [cytosol] | several | - | rbsC [PA1948] | -
Alginate production outer membrane protein | Acetylated Alginate [cytosol] <-> Acetylated Alginate [extracellular] | several | - | algE [PA3544] | -
cobalt transport in/out via permease (no H+) | Co2+ [extracellular] -> Co2+ [cytosol] | several | - | corA [PA5268] | -
cobalt transport out via proton antiporter | H+ [extracellular] + Co2+ [cytosol] <-> H+ [cytosol] + Co2+ [extracellular] | several | - | PA2522,PA2520,PA2521 | -
cobalt transport in/out via permease (no H+) | Co2+ [extracellular] -> Co2+ [cytosol] | several | - | corA [PA5268] | -
zinc transport out via ABC system | H2O [cytosol] + ATP [cytosol] + Zn2+ [cytosol] <-> ADP [cytosol] + Phosphate [cytosol] + Zn2+ [extracellular] + H+ [cytosol] | several | 3.6.3.5, 7.2.2.j | PA5500,PA5501,PA5498 | -
zinc transport out via antiport | Zn2+ [cytosol] + H+ [extracellular] <-> Zn2+ [extracellular] + H+ [cytosol] | several | - | PA2522,PA2520,PA2521 | -
Zinc-ABC transport | H2O [cytosol] + ATP [cytosol] + Zn2+ [extracellular] -> ADP [cytosol] + Phosphate [cytosol] + Zn2+ [cytosol] + H+ [cytosol] | several | 3.A.1.15.-, 7.2.2.s | PA5500,PA5501,PA5498 | -

Genes: PA1071,PA1070,PA1072,PA1074,PA1073, PA2262, PA2264, PA2265, ###############################################################################################################################################################################################################################################################, PA0443,PA0438,PA5099,PA1419,PA0476,PA2073, corA, citA, arcD, PA2252,PA2533,PA3461, pcaK, PA5500,PA5501,PA5498, PA1807, PA1809, PA1808, PA1810, PA5451,PA5450, PA2341,PA2338,PA2340,PA2339, fdnI, fdnH, fdnG, PA3299,PA4589,PA3300,PA4589,PA3300,PA1288,PA3299,PA1288, PA4429,PA4431,PA4430, PA2522,PA2520,PA2521, PA5468, PA5375,PA3933,PA5291, PA5378,PA3889,PA3891,PA5376,PA5377,PA3890,PA3888,PA3890,PA3891,PA3889, gltP, PA1339, PA1341, PA1342, PA1340,PA4192, PA4195, PA4194,PA1260, PA1257, PA1256, PA1258, PA3858, PA5153, PA5154, PA5152, PA5155,PA1260, PA1258,PA0888,PA0890,PA0889,PA0892, PA5530, PA3313,PA3315,PA3316,PA3314,PA3384,PA3382,PA3383,PA3376,PA3375, PA1174,PA3873,PA3875,PA3872,PA3874, PA2640,PA2639,PA2638,PA2637,PA2641,PA2649,PA2648,PA2642,PA2643,PA2646,PA2644,PA2645,PA2647, PA1634,PA1633,PA1635, PA5504, PA4687,PA4688,PA5216,PA3538,PA5217, PA1317,PA1320,PA1318,PA1321,PA1319, PA1819, PA2912, PA0313,PA0314, PA3920, PA2307,PA2308,PA3442,PA3443,PA2294,PA2295, PA0438,PA0443,PA1419,PA2073,PA0476,PA5099, PA0789, pcaT, mucK, PA1293,PA1740, gcd, PA3299,PA4589,PA3300,PA1288,PA3300,PA4589,PA3299,PA1288, PA5099,PA1419,PA0352,PA0166,PA0438,PA4647,PA0443,PA1507,PA2073,PA0476,PA2938, PA3442,PA3443,PA2307,PA2308,PA2294,PA2295, PA4156,PA4159,PA4158,PA4161,PA4160, PA3560,PA3562, PA5168,PA5167,PA5169,PA0886,PA0885,PA0884, PA1183,PA0119, PA5378,PA3889,PA3891,PA5376,PA5377,PA3890,PA5378,PA3889,PA3888,PA3891,PA5376,PA5377,PA3890, PA3189,PA3187,PA3190,PA3188, PA2322, PA1260, PA1258,PA5075,PA1256,PA5074,PA5076, gltS, PA5378,PA3889,PA3888,PA3891,PA5376,PA5377,PA3890,PA0030,PA5094,PA5095,PA5378,PA3889,PA3891,PA5376,PA5377,PA3890, glpT, PA2252, PA1258,PA2923,PA2026,PA2924,PA2925, PA1070,PA1071,PA1072,PA1074,PA1073,PA4910,PA4913,PA4912,PA4911,PA4909,PA4859,PA4860,PA4861,PA4862, braZ, braB, PA1633,PA1634,PA1635, trkH, PA4910,PA4913,PA4912,PA4911,PA4909,PA1070,PA1071,PA1072,PA1074,PA1073,PA4859,PA4860,PA4861,PA4862, lldP, PA1258,PA1256,PA5074,PA1258,PA1260,PA1257, PA1194, PA1183,PA0886,PA0885,PA0884,PA5168,PA5167,PA5169,PA0119, PA0215,PA0216, PA0119,PA5168,PA5167,PA5169,PA1183,PA0886,PA0885,PA0884, PA5503,PA2351,PA5505,PA5504, mgtA, PA2407,PA2409,PA2408, PA5021,PA3660,PA3887, PA5287,PA3039,PA5287, PA1809,PA1810,PA1807,PA1808, PA3876,PA3877, PA2327,PA2328,PA2329, nasA, PA0888,PA0890,PA0889,PA0892,PA1260, PA1183,PA0886,PA0885,PA0884,PA0119,PA5168,PA5167,PA5169, PA3000,PA0866, PA5367,PA5368,PA5369,PA5366, PA0450,PA5207,PA4292, PA0030,PA5094,PA5095,PA5378,PA3889,PA3891,PA5376,PA5377,PA3890, PA3888,PA3890,PA3891,PA3889,PA5378,PA3889,PA3891,PA5376,PA5377,PA3890, PA0324,PA0325,PA0326,PA0323,PA0603,PA0605,PA0606,PA0602,PA0604,PA0206,PA0204,PA0205,PA0203,PA3254,PA3253,PA3252,PA3250,PA0303,PA0301,PA0304,PA0300,PA0302,PA3610,PA3608,PA3607,PA3609, PA0137, PA0138, PA0136,PA1947,PA1946,PA1948, PA0324,PA0325,PA0326,PA0323,PA0204,PA0206,PA0205,PA0203,PA3254,PA3253,PA3252,PA3250,PA0603,PA0605,PA0606,PA0602,PA0604,PA3610,PA3608,PA3607,PA3609, PA0119,PA1183, PA0282,PA0281,PA0283,PA1493,PA0280, PA3937,PA3936,PA3938, PA0196,PA0195, PA5099,PA2073,PA1419,PA0438,PA0443,PA0476, PA3760, PA0866,PA3000, PA1519,PA0352,PA2073,PA1419,PA0438,PA1507,PA0476,PA5099,PA2938,PA0166,PA0443,PA4647, PA1497, PA2938,PA4647,PA2073,PA0476,PA1519,PA0443,PA0352,PA1419,PA0166,PA5099,PA0438,PA1507, rbsC, algE

Subsystem: Transport